SRR9206496.asm1 (Gibbons-Lab/2021_microbiome_course_data): Riboflavin metabolism
Organism: an organism or community that the file does not name
3 reactions and 4 genes.
The model file names no subsystems; reactions are grouped by the subsystem or pathway that their identifiers have in BiGG, VMH, KEGG or MetaCyc, so a group may be only a fragment of its pathway.

1. Acid phosphatase (FMN) (ACP1_FMN), EC 3.1.3.102, 3.1.3.2
   FMN C17H19N4O9P + H2O → Phosphate + Riboflavin C17H20N4O6  (cytosol)
   Genes: k141_103_7 or k141_77_13

2. GTP cyclohydrolase II (GTPCII)
   GTP + 3 H2O → 2 5 Diamino 6 hydroxy 4 5 phosphoribosylamino pyrimidine + Formate + 2 H+ + Diphosphate  (cytosol)
   Genes: k141_73_10

3. Diaminohydroxyphosphoribosylaminopyrimidine deaminase (DHPPDA)
   2 5 Diamino 6 hydroxy 4 5 phosphoribosylamino pyrimidine + H2O + H+ → 5-Amino-6-(5'-phosphoribosylamino)uracil + Ammonium  (cytosol)
   Genes: k141_18_22

Genes: k141_103_7, k141_77_13, k141_18_22, k141_73_10